iBova (maureencarey/paradigm): Fatty Acid Metabolism
Organism: an organism or community that the file does not name
16 reactions.
The model file names no subsystems; reactions are grouped by the subsystem or pathway that their identifiers have in BiGG, VMH, KEGG or MetaCyc, so a group may be only a fragment of its pathway.

1. Fatty acid synthase  n C80   lumped reaction, EC 2.3.1.85
   Acetyl-CoA + 8 H+ + 3 Malonyl CoA + 6 Nicotinamide adenine dinucleotide phosphate - reduced => 3 CO2 + 4 Coenzyme A + 2 H2O + 6 Nicotinamide adenine dinucleotide phosphate + Octanoate (n-C8:0)  (cytoplasm)
   MetaNetX MNXR99416

2. Fatty acid synthase  n C100, EC 2.3.1.85
   3 H+ + Malonyl CoA + 2 Nicotinamide adenine dinucleotide phosphate - reduced + Octanoate (n-C8:0) => CO2 + Coenzyme A + Decanoate (n-C10:0) + H2O + 2 Nicotinamide adenine dinucleotide phosphate  (cytoplasm)
   MetaNetX MNXR99382

3. Fatty acid synthase  n C120, EC 2.3.1.85
   Decanoate (n-C10:0) + 3 H+ + Malonyl CoA + 2 Nicotinamide adenine dinucleotide phosphate - reduced => CO2 + Coenzyme A + Dodecanoate (n-C12:0) + H2O + 2 Nicotinamide adenine dinucleotide phosphate  (cytoplasm)
   MetaNetX MNXR99386

4. Fatty acid synthase  n C140, EC 2.3.1.85
   Dodecanoate (n-C12:0) + 3 H+ + Malonyl CoA + 2 Nicotinamide adenine dinucleotide phosphate - reduced => CO2 + Coenzyme A + H2O + 2 Nicotinamide adenine dinucleotide phosphate + Tetradecanoate (n-C14:0)  (cytoplasm)
   MetaNetX MNXR99390

5. Fatty acid synthase  n C160, EC 2.3.1.85
   3 H+ + Malonyl CoA + 2 Nicotinamide adenine dinucleotide phosphate - reduced + Tetradecanoate (n-C14:0) => CO2 + Coenzyme A + H2O + Hexadecanoate (n-C16:0) + 2 Nicotinamide adenine dinucleotide phosphate  (cytoplasm)
   MetaNetX MNXR99396

6. Fatty acid synthase  n C180, EC 2.3.1.85
   3 H+ + Hexadecanoate (n-C16:0) + Malonyl CoA + 2 Nicotinamide adenine dinucleotide phosphate - reduced => CO2 + Coenzyme A + H2O + 2 Nicotinamide adenine dinucleotide phosphate + Octadecanoate (n-C18:0)  (cytoplasm)
   MetaNetX MNXR99402

7. Long-chain-fatty-acid-[acyl-carrier-protein] ligase (18:0), EC 6.2.1.20
   Acyl carrier protein + ATP + Octadecanoate (n-C18:0) => AMP + H+ + Octadecanoyl-ACP (n-C18:0ACP) + Diphosphate  (cytoplasm)
   MetaNetX MNXR95145

8. Long-chain-fatty-acid-[acyl-carrier-protein] ligase (16:0), EC 6.2.1.20
   Acyl carrier protein + ATP + Hexadecanoate (n-C16:0) => AMP + H+ + Palmitoyl-ACP (n-C16:0ACP) + Diphosphate  (cytoplasm)
   MetaNetX MNXR95142

9. Long-chain-fatty-acid-[acyl-carrier-protein] ligase (14:0), EC 6.2.1.20
   Acyl carrier protein + ATP + Tetradecanoate (n-C14:0) => AMP + H+ + Myristoyl-ACP (n-C14:0ACP) + Diphosphate  (cytoplasm)
   MetaNetX MNXR95138

10. Long-Chain-Fatty-Acid Coenzyme A Ligase
   ATP + Coenzyme A + Dodecanoate (n-C12:0) => AMP + Dodecanoyl-CoA (n-C12:0CoA) + Diphosphate  (cytoplasm)

11. Coniferonic acid:CoA ligase (AMP-forming)
   ATP + Coniferonic acid (18:4(5Z,9Z,12Z,15Z)) + Coenzyme A => AMP + Coniferonyl-coa + H+ + Diphosphate  (cytoplasm)
   MetaNetX MNXR96442

12. Fatty acid  CoA ligase  tetradecenoate, EC 6.2.1.3
   ATP + Coenzyme A + Tetradecenoate (n-C14:1) => AMP + Diphosphate + Tetradecenoyl-CoA (n-C14:1CoA)  (cytoplasm)
   MetaNetX MNXR99148

13. Pinolenic acid:CoA ligase (AMP-forming)
   ATP + Coenzyme A + Pinolenic acid (18:3(5Z,9Z,12Z)) => AMP + Pinolenyl-coa + Diphosphate  (cytoplasm)
   MetaNetX MNXR102318

14. Long-chain-fatty-acid-[acyl-carrier-protein] ligase (18:1(9Z))
   Acyl carrier protein + ATP + Octadecenoate (18:1(9Z)) => AMP + H+ + Cis-octadec-9-enoyl-[acyl-carrier protein] ((9Z)-n-C18:1) + Diphosphate  (cytoplasm)
   MetaNetX MNXR95137

15. Long-chain-fatty-acid-[acyl-carrier-protein] ligase (16:1(9Z))
   Acyl carrier protein + ATP + Hexadecenoate (n-C16:1) => AMP + H+ + Cis-hexadec-9-enoyl-[acyl-carrier protein] (n-C16:1) + Diphosphate  (cytoplasm)
   MetaNetX MNXR95143

16. Long-chain-fatty-acid-[acyl-carrier-protein] ligase (18:1(11Z))
   Acyl carrier protein + ATP + Octadecenoate (n-C18:1) => AMP + H+ + Cis-octadec-11-enoyl-[acyl-carrier protein] (n-C18:1) + Diphosphate  (cytoplasm)
   MetaNetX MNXR95144